Generated from BioCyc Pathway/Genome Database (SystemsBioinformatics/pub-data): Reactions with no subsystem (part 1 of 2)
Organism: Lactiplantibacillus plantarum WCFS1
244 reactions and 171 genes.

1. RXN-18357, EC 1.5.1.3
   a 7,8-dihydrofolate + NADP+ -> a folate + NADPH + H+  (CCO-CYTOSOL)
   Genes: lp_1869

2. 6.3.2.10-RXN (_6.3.2.10-RXN)
   UDP-N-acetyl-alpha-D-muramoyl-L-alanyl-gamma-D-glutamyl-L-lysine + D-alanyl-D-alanine + ATP -> H+ + UDP-N-acetyl-alpha-D-muramoyl-L-alanyl-gamma-D-glutamyl-L-lysyl-D-alanyl-D-alanine + phosphate + ADP  (CCO-CYTOSOL)
   Genes: lp_0518

3. RXN-18411-CPD-372/NAD//RIBULOSE-5P/NADH/PROTON.37., EC 1.1.1.137
   D-ribulose 5-phosphate + NADH + H+ -> D-ribitol 5-phosphate + NAD+  (CCO-CYTOSOL)
   Genes: lp_1817

4. 2.7.7.40-RXN (_2.7.7.40-RXN)
   CTP + D-ribitol 5-phosphate + H+ <-> CDP-ribitol + diphosphate  (CCO-CYTOSOL)
   Genes: lp_1816

5. Acetyl-CoA:chloramphenicol O3-acetyltransferase (CHLORAMPHENICOL-O-ACETYLTRANSFERASE-RXN), EC 2.3.1.28
   chloramphenicol + acetyl-CoA <-> chloramphenicol 3-acetate + coenzyme A  (CCO-CYTOSOL)
   Genes: lp_1787

6. 2.7.1.148-RXN (_2.7.1.148-RXN)
   4-(cytidine 5'-diphospho)-2-C-methyl-D-erythritol + ATP <-> H+ + 2-phospho-4-(cytidine 5'-diphospho)-2-C-methyl-D-erythritol + ADP  (CCO-CYTOSOL)
   Genes: lp_0460

7. 3.4.11.18-RXN (_3.4.11.18-RXN)
   a peptide with an N-terminal L-methionine + H2O -> L-methionine + a peptide + H+  (CCO-CYTOSOL)
   Genes: lp_0257

8. O-succinylhomoserine lyase (methanethiol) (RXN-18602), EC 2.5.1.48
   O-succinyl-L-homoserine + methanethiol <-> L-methionine + succinate + H+  (CCO-CYTOSOL)
   Genes: lp_2634

9. 3.4.13.21-RXN (_3.4.13.21-RXN)
   a dipetide with an N-terminal L-aspartate + H2O -> L-aspartate + a proteinogenic amino acid  (CCO-CYTOSOL)
   Genes: (lp_0228) or (lp_0334) or (lp_0959) or (lp_1574) or (lp_1711)

10. 3.1.2.19-RXN (_3.1.2.19-RXN)
   a medium-chain acyl-CoA + H2O -> a medium-chain carboxylate + coenzyme A + H+  (CCO-CYTOSOL)
   Genes: lp_1686

11. RXN-10994, EC 2.7.8.7
   an apo-[VibB aryl-carrier protein] + coenzyme A <-> a holo-[VibB aryl-carrier protein] + adenosine 3',5'-bisphosphate + H+  (CCO-CYTOSOL)
   Genes: (lp_0522) or (lp_1682)

12. RXN-16759, EC 2.7.8.7
   an apo-[LYS2 L-2-aminoadipyl-carrier-protein] + coenzyme A <-> adenosine 3',5'-bisphosphate + a holo-[LYS2 L-2-aminoadipyl-carrier-protein] + H+  (CCO-CYTOSOL)
   Genes: (lp_0582) or (lp_0522)

13. RXN-10674, EC 2.7.8.7
   an apo-AsbD acyl-carrier protein + coenzyme A <-> adenosine 3',5'-bisphosphate + a holo-[AsbD acyl-carrier protein] + H+  (CCO-CYTOSOL)
   Genes: (lp_0582) or (lp_0522)

14. RXN1G-157-R-3-hydroxybehenoyl-ACPs/NADP//3-oxo-behenoyl-ACPs/NADPH/PROTON.64., EC 1.1.1.100
   a 3-oxodocosanoyl-[acp] + NADPH + H+ -> a (3R)-3-hydroxydocosanoyl-[acp] + NADP+  (CCO-CYTOSOL)
   Genes: (lp_2764) or (lp_1674)

15. RXN-14283-CPD0-1133/WATER//MALTOHEXAOSE/GLC.34., EC 3.2.1.20
   maltoheptaose + H2O -> maltohexaose + beta-D-glucopyranose  (CCO-CYTOSOL)
   Genes: (lp_3534) or (lp_0174)

16. RXN-14282-MALTOHEXAOSE/WATER//MALTOPENTAOSE/GLC.38., EC 3.2.1.20
   maltohexaose + H2O -> maltopentaose + beta-D-glucopyranose  (CCO-CYTOSOL)
   Genes: (lp_3534) or (lp_0174)

17. RXN-14281-MALTOPENTAOSE/WATER//MALTOTETRAOSE/GLC.39., EC 3.2.1.20
   maltopentaose + H2O -> maltotetraose + beta-D-glucopyranose  (CCO-CYTOSOL)
   Genes: (lp_3534) or (lp_0174)

18. RXN-14281-MALTOPENTAOSE/WATER//MALTOTETRAOSE/ALPHA-GLUCOSE.49., EC 3.2.1.20
   maltopentaose + H2O -> maltotetraose + alpha-D-glucopyranose  (CCO-CYTOSOL)
   Genes: (lp_3534) or (lp_0174)

19. Maltodextrin glucosidase (maltopentaose) (RXN-14281), EC 3.2.1.20
   maltopentaose + H2O -> maltotetraose + D-glucopyranose  (CCO-CYTOSOL)
   Genes: (lp_3534) or (lp_0174)

20. Maltodextrin phosphorylase (maltopentaose) (RXN-14284), EC 2.4.1.1
   maltopentaose + phosphate -> maltotetraose + alpha-D-glucopyranose 1-phosphate  (CCO-CYTOSOL)
   Genes: lp_0024

21. RXN-14282-MALTOHEXAOSE/WATER//MALTOPENTAOSE/ALPHA-GLUCOSE.48., EC 3.2.1.20
   maltohexaose + H2O -> maltopentaose + alpha-D-glucopyranose  (CCO-CYTOSOL)
   Genes: (lp_3534) or (lp_0174)

22. Maltodextrin glucosidase (maltohexaose) (RXN-14282), EC 3.2.1.20
   maltohexaose + H2O -> maltopentaose + D-glucopyranose  (CCO-CYTOSOL)
   Genes: (lp_3534) or (lp_0174)

23. Maltodextrin phosphorylase (maltohexaose) (RXN-14285), EC 2.4.1.1
   maltohexaose + phosphate -> maltopentaose + alpha-D-glucopyranose 1-phosphate  (CCO-CYTOSOL)
   Genes: lp_0024

24. RXN-14283-CPD0-1133/WATER//MALTOHEXAOSE/ALPHA-GLUCOSE.44., EC 3.2.1.20
   maltoheptaose + H2O -> maltohexaose + alpha-D-glucopyranose  (CCO-CYTOSOL)
   Genes: (lp_3534) or (lp_0174)

25. RXN-14283, EC 3.2.1.20
   maltoheptaose + H2O -> maltohexaose + D-glucopyranose  (CCO-CYTOSOL)
   Genes: (lp_3534) or (lp_0174)

26. RXN1G-469-R-3-hydroxybehenoyl-ACPs/NADP//3-oxo-behenoyl-ACPs/NADPH/PROTON.64., EC 1.1.1.100
   a 3-oxodocosanoyl-[acp] + NADPH + H+ -> a (3R)-3-hydroxydocosanoyl-[acp] + NADP+  (CCO-CYTOSOL)
   Genes: (lp_2764) or (lp_1674)

27. RXN0-5183-MALTOTRIOSE/WATER//ALPHA-MALTOSE/GLC.37., EC 3.2.1.20
   maltotriose + H2O -> alpha-maltose + beta-D-glucopyranose  (CCO-CYTOSOL)
   Genes: (lp_3534) or (lp_0025) or (lp_0174)

28. RXN-15910-ALPHA-MALTOSE/WATER//GLC.25., EC 3.2.1.20
   alpha-maltose + H2O -> 2 beta-D-glucopyranose  (CCO-CYTOSOL)
   Genes: (lp_3534) or (lp_0174)

29. RXN-15910-ALPHA-MALTOSE/WATER//ALPHA-GLUCOSE.35., EC 3.2.1.20
   alpha-maltose + H2O -> 2 alpha-D-glucopyranose  (CCO-CYTOSOL)
   Genes: (lp_3534) or (lp_0174)

30. RXN-15910-ALPHA-MALTOSE/WATER//Glucopyranose.35., EC 3.2.1.20
   alpha-maltose + H2O -> 2 D-glucopyranose  (CCO-CYTOSOL)
   Genes: (lp_3534) or (lp_0174)

31. MALTACETYLTRAN-RXN-ALPHA-MALTOSE/ACETYL-COA//CPD-18529/CO-A.41., EC 2.3.1.79
   alpha-maltose + acetyl-CoA -> 6-O-acetyl-alpha-D-glucopyranosyl-(1->4)-D-glucose + coenzyme A  (CCO-CYTOSOL)
   Genes: lp_2878

32. RXN0-5183-MALTOTRIOSE/WATER//ALPHA-MALTOSE/ALPHA-GLUCOSE.47., EC 3.2.1.20
   maltotriose + H2O -> alpha-maltose + alpha-D-glucopyranose  (CCO-CYTOSOL)
   Genes: (lp_3534) or (lp_0025) or (lp_0174)

33. RXN0-5183-MALTOTRIOSE/WATER//ALPHA-MALTOSE/Glucopyranose.47., EC 3.2.1.20
   maltotriose + H2O -> alpha-maltose + D-glucopyranose  (CCO-CYTOSOL)
   Genes: (lp_3534) or (lp_0025) or (lp_0174)

34. RXN0-5183-MALTOTRIOSE/WATER//MALTOSE/GLC.31., EC 3.2.1.20
   maltotriose + H2O -> maltose + beta-D-glucopyranose  (CCO-CYTOSOL)
   Genes: (lp_3534) or (lp_0025) or (lp_0174)

35. RXN-15910-MALTOSE/WATER//GLC.19., EC 3.2.1.20
   maltose + H2O -> 2 beta-D-glucopyranose  (CCO-CYTOSOL)
   Genes: (lp_3534) or (lp_0174)

36. RXN-15910-MALTOSE/WATER//ALPHA-GLUCOSE.29., EC 3.2.1.20
   maltose + H2O -> 2 alpha-D-glucopyranose  (CCO-CYTOSOL)
   Genes: (lp_3534) or (lp_0174)

37. Acetyl-CoA:maltose O-acetyltransferase (MALTACETYLTRAN-RXN), EC 2.3.1.79
   maltose + acetyl-CoA -> 6-O-acetyl-alpha-D-glucopyranosyl-(1->4)-D-glucose + coenzyme A  (CCO-CYTOSOL)
   Genes: lp_2878

38. RXN0-5183-MALTOTRIOSE/WATER//MALTOSE/ALPHA-GLUCOSE.41., EC 3.2.1.20
   maltotriose + H2O -> maltose + alpha-D-glucopyranose  (CCO-CYTOSOL)
   Genes: (lp_3534) or (lp_0025) or (lp_0174)

39. RXN-17784, EC 1.3.8.-
   an oxidized electron-transfer flavoprotein + cis-vaccenoyl-CoA + H+ -> (2E,11Z)-octadecenoyl-CoA + a reduced electron-transfer flavoprotein  (CCO-CYTOSOL)
   Genes: lp_0163

40. RXN-17792, EC 1.3.8.-
   (7Z)-tetradecenoyl-CoA + an oxidized electron-transfer flavoprotein + H+ -> (2E,7Z)-tetradecenoyl-CoA + a reduced electron-transfer flavoprotein  (CCO-CYTOSOL)
   Genes: lp_0163

41. RXN-17788, EC 1.3.8.-
   an oxidized electron-transfer flavoprotein + palmitoleoyl-CoA + H+ -> (2E,9Z)-hexadecenoyl-CoA + a reduced electron-transfer flavoprotein  (CCO-CYTOSOL)
   Genes: lp_0163

42. RXN-17796, EC 1.3.8.-
   (5Z)-dodecenoyl-CoA + an oxidized electron-transfer flavoprotein + H+ -> (2E,5Z)-dodecenoyl-CoA + a reduced electron-transfer flavoprotein  (CCO-CYTOSOL)
   Genes: lp_0163

43. 16S rRNA (cytosine967-C5)-methyltransferase (RXN-11591), EC 2.1.1.176
   S-adenosyl-L-methionine + a cytosine967 in 16S rRNA -> a 5-methylcytosine967 in 16S rRNA + S-adenosyl-L-homocysteine + H+  (CCO-CYTOSOL)
   Genes: lp_1617

44. 10-formyltetrahydrofolate:L-methionyl-tRNA N-formyltransferase (METHIONYL-TRNA-FORMYLTRANSFERASE-RXN), EC 2.1.2.9
   a 10-formyltetrahydrofolate + an L-methionyl-[initiator tRNAMet] <-> a tetrahydrofolate + an N-formyl-L-methionyl-[initiator tRNAmet] + H+  (CCO-CYTOSOL)
   Genes: lp_1616

45. RXN-7001-ADENOSINE/ARSENATE//ADENINE/RIBOSE-1-ARSENATE.46., EC 2.4.2.1
   adenosine + arsenate <-> adenine + ribose-1-arsenate  (CCO-CYTOSOL)
   Genes: lp_0125

46. 2.7.8.25-RXN (_2.7.8.25-RXN), EC 2.4.2.52
   H+ + 3'-dephospho-CoA + ATP <-> 2'-(5''-triphospho-alpha-D-ribosyl)-3'-dephospho-CoA + adenine  (CCO-CYTOSOL)
   Genes: lp_1093

47. 2.7.7.61-RXN (_2.7.7.61-RXN)
   2'-(5''-triphospho-alpha-D-ribosyl)-3'-dephospho-CoA + an apo [citrate-lyase acyl-carrier protein] <-> a holo [citrate lyase acyl-carrier protein] + diphosphate + H+  (CCO-CYTOSOL)
   Genes: lp_1114

48. RXN-7001-GUANOSINE/ARSENATE//GUANINE/RIBOSE-1-ARSENATE.46., EC 2.4.2.1
   guanosine + arsenate <-> guanine + ribose-1-arsenate  (CCO-CYTOSOL)
   Genes: lp_0125

49. RXN-7001-INOSINE/ARSENATE//HYPOXANTHINE/RIBOSE-1-ARSENATE.49., EC 2.4.2.1
   inosine + arsenate <-> hypoxanthine + ribose-1-arsenate  (CCO-CYTOSOL)
   Genes: lp_0125

50. 3.4.11.1-RXN (_3.4.11.1-RXN), EC 3.4.11.9
   a peptide with an N-terminal X-L-proline + H2O -> a proteinogenic amino acid + a peptide with an N-terminal L-proline + H+  (CCO-CYTOSOL)
   Genes: lp_1595

51. 3.4.11.5-RXN (_3.4.11.5-RXN)
   a peptide with an N-terminal L-proline + H2O -> L-proline + a peptide + H+  (CCO-CYTOSOL)
   Genes: (lp_2919) or (lp_0088) or (lp_0853)

52. 2-DEHYDROPANTOATE-REDUCT-RXN (_2-DEHYDROPANTOATE-REDUCT-RXN), EC 1.1.1.169
   (R)-pantoate + NADP+ <-> H+ + 2-dehydropantoate + NADPH  (CCO-CYTOSOL)
   Genes: lp_2788

53. RXN0-6994, EC 3.2.1.86
   methyl beta-D-glucoside 6-phosphate + H2O -> beta-D-glucose 6-phosphate + methanol  (CCO-CYTOSOL)
   Genes: (lp_3011) or (lp_3132) or (lp_3512) or (lp_3525) or (lp_3526) or (lp_0440) or (lp_0906) or (lp_1401) or (lp_2777) or (lp_2778)

54. GLU6PDEHYDROG-RXN-GLC-6-P/NADP//D-6-P-GLUCONO-DELTA-LACTONE/NADPH/PROTON.55., EC 1.1.1.49
   beta-D-glucose 6-phosphate + NADP+ <-> 6-phospho D-glucono-1,5-lactone + NADPH + H+  (CCO-CYTOSOL)
   Genes: lp_2681

55. GLU6PDEHYDROG-RXN-ALPHA-GLC-6-P/NADP//D-6-P-GLUCONO-DELTA-LACTONE/NADPH/PROTON.61., EC 1.1.1.49
   alpha-D-glucose 6-phosphate + NADP+ <-> 6-phospho D-glucono-1,5-lactone + NADPH + H+  (CCO-CYTOSOL)
   Genes: lp_2681

56. 6PGLUCONOLACT-RXN (_6PGLUCONOLACT-RXN), EC 3.1.1.31
   6-phospho D-glucono-1,5-lactone + H2O -> H+ + D-gluconate 6-phosphate  (CCO-CYTOSOL)
   Genes: lp_2219

57. PGLUCISOM-RXN-GLC-6-P//FRUCTOSE-6P.21., EC 5.3.1.9
   beta-D-glucose 6-phosphate <-> beta-D-fructofuranose 6-phosphate  (CCO-CYTOSOL)
   Genes: lp_2502

58. RXN-14812-FRUCTOSE-6P//FRUCTOSE-6P.25.
   beta-D-fructofuranose 6-phosphate <-> beta-D-fructofuranose 6-phosphate  (CCO-CYTOSOL)

59. PGLUCISOM-RXN-ALPHA-GLC-6-P//FRUCTOSE-6P.27., EC 5.3.1.9
   alpha-D-glucose 6-phosphate <-> beta-D-fructofuranose 6-phosphate  (CCO-CYTOSOL)
   Genes: lp_2502

60. 2TRANSKETO-RXN (_2TRANSKETO-RXN), EC 2.2.1.1
   D-erythrose 4-phosphate + D-xylulose 5-phosphate <-> beta-D-fructofuranose 6-phosphate + D-glyceraldehyde 3-phosphate  (CCO-CYTOSOL)
   Genes: (lp_3135) or (lp_3538) or (lp_0489) or (lp_1083)

61. L-GLN-FRUCT-6-P-AMINOTRANS-RXN-FRUCTOSE-6P/GLN//CPD-13469/GLT.31., EC 2.6.1.16
   beta-D-fructofuranose 6-phosphate + L-glutamine <-> alpha-D-glucosamine 6-phosphate + L-glutamate  (CCO-CYTOSOL)
   Genes: (lp_3335) or (lp_0822)

62. RXN-16424-Phosphorylated-Phosphoglucosamine-Mutase/CPD-13469//CPD0-1096/Phosphoglucosamine-Mutase.88.
   a phosphorylated phosphoglucosamine mutase + alpha-D-glucosamine 6-phosphate -> glucosamine 1,6-diphosphate + a phosphoglucosamine mutase  (CCO-CYTOSOL)
   Genes: lp_0820

63. RXN0-7139
   glucosamine 1,6-diphosphate + a phosphoglucosamine mutase -> D-glucosamine 1-phosphate + a phosphorylated phosphoglucosamine mutase  (CCO-CYTOSOL)
   Genes: lp_0820

64. 5.4.2.10-RXN-CPD-13469//GLUCOSAMINE-1P.26. (_5.4.2.10-RXN-CPD-13469//GLUCOSAMINE-1P.26.)
   alpha-D-glucosamine 6-phosphate <-> D-glucosamine 1-phosphate  (CCO-CYTOSOL)
   Genes: lp_0820

65. 5.4.2.10-RXN (_5.4.2.10-RXN)
   D-glucosamine 6-phosphate <-> D-glucosamine 1-phosphate  (CCO-CYTOSOL)
   Genes: lp_0820

66. RXN-16424
   a phosphorylated phosphoglucosamine mutase + D-glucosamine 6-phosphate -> glucosamine 1,6-diphosphate + a phosphoglucosamine mutase  (CCO-CYTOSOL)
   Genes: lp_0820

67. 6PFRUCTPHOS-RXN (_6PFRUCTPHOS-RXN), EC 2.7.1.11
   ATP + beta-D-fructofuranose 6-phosphate <-> H+ + ADP + beta-D-fructose 1,6-bisphosphate  (CCO-CYTOSOL)
   Genes: lp_1898

68. 1TRANSKETO-RXN-D-SEDOHEPTULOSE-7-P/GAP//CPD-15895/XYLULOSE-5-PHOSPHATE.56. (_1TRANSKETO-RXN-D-SEDOHEPTULOSE-7-P/GAP//CPD-15895/XYLULOSE-5-PHOSPHATE.56.), EC 2.2.1.1
   D-sedoheptulose 7-phosphate + D-glyceraldehyde 3-phosphate <-> aldehydo-D-ribose 5-phosphate + D-xylulose 5-phosphate  (CCO-CYTOSOL)
   Genes: (lp_3135) or (lp_3538) or (lp_0489) or (lp_1083)

69. 1TRANSKETO-RXN-D-SEDOHEPTULOSE-7-P/GAP//CPD-16551/XYLULOSE-5-PHOSPHATE.56. (_1TRANSKETO-RXN-D-SEDOHEPTULOSE-7-P/GAP//CPD-16551/XYLULOSE-5-PHOSPHATE.56.), EC 2.2.1.1
   D-sedoheptulose 7-phosphate + D-glyceraldehyde 3-phosphate <-> beta-D-ribose 5-phosphate + D-xylulose 5-phosphate  (CCO-CYTOSOL)
   Genes: (lp_3135) or (lp_3538) or (lp_0489) or (lp_1083)

70. RXN-15346
   beta-D-ribose 5-phosphate -> aldehydo-D-ribose 5-phosphate  (CCO-CYTOSOL)

71. 1TRANSKETO-RXN-D-SEDOHEPTULOSE-7-P/GAP//CPD-15318/XYLULOSE-5-PHOSPHATE.56. (_1TRANSKETO-RXN-D-SEDOHEPTULOSE-7-P/GAP//CPD-15318/XYLULOSE-5-PHOSPHATE.56.), EC 2.2.1.1
   D-sedoheptulose 7-phosphate + D-glyceraldehyde 3-phosphate <-> alpha-D-ribose 5-phosphate + D-xylulose 5-phosphate  (CCO-CYTOSOL)
   Genes: (lp_3135) or (lp_3538) or (lp_0489) or (lp_1083)

72. RXN-15345
   alpha-D-ribose 5-phosphate -> beta-D-ribose 5-phosphate  (CCO-CYTOSOL)

73. RXN-14997
   alpha-D-ribose 5-phosphate -> aldehydo-D-ribose 5-phosphate  (CCO-CYTOSOL)

74. 1TRANSKETO-RXN (_1TRANSKETO-RXN), EC 2.2.1.1
   D-sedoheptulose 7-phosphate + D-glyceraldehyde 3-phosphate <-> D-ribose 5-phosphate + D-xylulose 5-phosphate  (CCO-CYTOSOL)
   Genes: (lp_3135) or (lp_3538) or (lp_0489) or (lp_1083)

75. Hydorogen-peroxide:hydrogen-peroxide oxidoreductase (RXN-14189), EC 1.11.1.6
   methanol + hydrogen peroxide -> formaldehyde + 2 H2O  (CCO-CYTOSOL)
   Genes: lp_3578

76. 5-FORMYL-THF-CYCLO-LIGASE-RXN (_5-FORMYL-THF-CYCLO-LIGASE-RXN), EC 6.3.3.2
   a (6S)-5-formyltetrahydrofolate + ATP -> a 5,10-methenyltetrahydrofolate + ADP + phosphate  (CCO-CYTOSOL)
   Genes: lp_1570

77. RXN0-7002-CPD0-2501/WATER//CPD-16168/GLUCOSAMINE.39., EC 3.2.1.86
   N-monoacetylchitobiose 6'-phosphate + H2O <-> N-acetyl-alpha-D-glucosamine 6-phosphate + D-glucosamine  (CCO-CYTOSOL)
   Genes: (lp_3011) or (lp_3132) or (lp_3512) or (lp_3525) or (lp_3526) or (lp_0440) or (lp_0906) or (lp_1401) or (lp_2777) or (lp_2778)

78. NANE-RXN-N-ACETYL-D-MANNOSAMINE-6P//CPD-16168.37., EC 5.1.3.9
   N-acetyl-D-mannosamine 6-phosphate <-> N-acetyl-alpha-D-glucosamine 6-phosphate  (CCO-CYTOSOL)
   Genes: lp_3571

79. RXN0-4641-CPD0-881/WATER//CPD-16168/D-LACTATE.36., EC 4.2.1.126
   N-acetyl-D-muramate 6-phosphate + H2O <-> N-acetyl-alpha-D-glucosamine 6-phosphate + (R)-lactate  (CCO-CYTOSOL)
   Genes: (lp_3508) or (lp_3523)

80. (R)-2-hydroxy-acid:(acceptor) 2-oxidoreductase (D-2-HYDROXY-ACID-DEHYDROGENASE-RXN), EC 1.1.99.6
   (R)-lactate + an oxidized electron acceptor -> pyruvate + a reduced electron acceptor  (CCO-CYTOSOL)
   Genes: lp_2532

81. ACNEULY-RXN-CPD0-1123//N-acetyl-D-mannosamine/PYRUVATE.43., EC 4.1.3.3
   N-acetyl-beta-neuraminate <-> N-Acetyl-D-mannosamine + pyruvate  (CCO-CYTOSOL)
   Genes: lp_3568

82. RXN-16006-N-acetyl-D-mannosamine//CPD-12541.34., EC 5.1.3.8
   N-Acetyl-D-mannosamine <-> N-acetyl-alpha-D-glucosamine  (CCO-CYTOSOL)
   Genes: lp_3566

83. RXN-16006-N-ACETYL-D-MANNOSAMINE//CPD-12541.34., EC 5.1.3.8
   N-acetyl-beta-D-mannosamine <-> N-acetyl-alpha-D-glucosamine  (CCO-CYTOSOL)
   Genes: lp_3566

84. RXN-16006-N-acetyl-D-mannosamine//N-ACETYL-D-GLUCOSAMINE.47., EC 5.1.3.8
   N-Acetyl-D-mannosamine <-> N-acetyl-beta-D-glucosamine  (CCO-CYTOSOL)
   Genes: lp_3566

85. N-acetyl-beta-D-glucosamine 2-epimerase (R381-RXN), EC 5.1.3.8
   N-acetyl-beta-D-mannosamine <-> N-acetyl-beta-D-glucosamine  (CCO-CYTOSOL)
   Genes: lp_3566

86. ACNEULY-RXN-N-ACETYLNEURAMINATE//N-ACETYL-D-MANNOSAMINE/PYRUVATE.53., EC 4.1.3.3
   N-acetylneuraminate <-> N-acetyl-beta-D-mannosamine + pyruvate  (CCO-CYTOSOL)
   Genes: lp_3568

87. RXN-16006-N-ACETYL-D-MANNOSAMINE//N-acetyl-D-glucosamine.47., EC 5.1.3.8
   N-acetyl-beta-D-mannosamine <-> N-Acetyl-D-glucosamine  (CCO-CYTOSOL)
   Genes: lp_3566

88. ATP:[L-glutamate:ammonia ligase (ADP-forming)] adenylyltransferase (GSADENYLATION-RXN), EC 2.7.7.42
   a [glutamine-synthetase]-L-tyrosine + ATP <-> a [glutamine synthetase]-O4-(5'-adenylyl)-L-tyrosine + diphosphate  (CCO-CYTOSOL)
   Genes: lp_0098

89. 6-PHOSPHO-BETA-GLUCOSIDASE-RXN-CPD-507/WATER//GLC-6-P/GLC.27. (_6-PHOSPHO-BETA-GLUCOSIDASE-RXN-CPD-507/WATER//GLC-6-P/GLC.27.), EC 3.2.1.86
   beta-D-cellobiose 6'-phosphate + H2O -> beta-D-glucose 6-phosphate + beta-D-glucopyranose  (CCO-CYTOSOL)
   Genes: (lp_3011) or (lp_3132) or (lp_3512) or (lp_3525) or (lp_3526) or (lp_0440) or (lp_0906) or (lp_1401) or (lp_2777) or (lp_2778)

90. 6-PHOSPHO-BETA-GLUCOSIDASE-RXN-CPD-507/WATER//GLC-6-P/ALPHA-GLUCOSE.37. (_6-PHOSPHO-BETA-GLUCOSIDASE-RXN-CPD-507/WATER//GLC-6-P/ALPHA-GLUCOSE.37.), EC 3.2.1.86
   beta-D-cellobiose 6'-phosphate + H2O -> beta-D-glucose 6-phosphate + alpha-D-glucopyranose  (CCO-CYTOSOL)
   Genes: (lp_3011) or (lp_3132) or (lp_3512) or (lp_3525) or (lp_3526) or (lp_0440) or (lp_0906) or (lp_1401) or (lp_2777) or (lp_2778)

91. 6-PHOSPHO-BETA-GLUCOSIDASE-RXN-CPD-507/WATER//GLC-6-P/Glucopyranose.37. (_6-PHOSPHO-BETA-GLUCOSIDASE-RXN-CPD-507/WATER//GLC-6-P/Glucopyranose.37.), EC 3.2.1.86
   beta-D-cellobiose 6'-phosphate + H2O -> beta-D-glucose 6-phosphate + D-glucopyranose  (CCO-CYTOSOL)
   Genes: (lp_3011) or (lp_3132) or (lp_3512) or (lp_3525) or (lp_3526) or (lp_0440) or (lp_0906) or (lp_1401) or (lp_2777) or (lp_2778)

92. 6-PHOSPHO-BETA-GLUCOSIDASE-RXN-CPD-507/WATER//ALPHA-GLC-6-P/GLC.33. (_6-PHOSPHO-BETA-GLUCOSIDASE-RXN-CPD-507/WATER//ALPHA-GLC-6-P/GLC.33.), EC 3.2.1.86
   beta-D-cellobiose 6'-phosphate + H2O -> alpha-D-glucose 6-phosphate + beta-D-glucopyranose  (CCO-CYTOSOL)
   Genes: (lp_3011) or (lp_3132) or (lp_3512) or (lp_3525) or (lp_3526) or (lp_0440) or (lp_0906) or (lp_1401) or (lp_2777) or (lp_2778)

93. 6-PHOSPHO-BETA-GLUCOSIDASE-RXN-CPD-507/WATER//ALPHA-GLC-6-P/ALPHA-GLUCOSE.43. (_6-PHOSPHO-BETA-GLUCOSIDASE-RXN-CPD-507/WATER//ALPHA-GLC-6-P/ALPHA-GLUCOSE.43.), EC 3.2.1.86
   beta-D-cellobiose 6'-phosphate + H2O -> alpha-D-glucose 6-phosphate + alpha-D-glucopyranose  (CCO-CYTOSOL)
   Genes: (lp_3011) or (lp_3132) or (lp_3512) or (lp_3525) or (lp_3526) or (lp_0440) or (lp_0906) or (lp_1401) or (lp_2777) or (lp_2778)

94. 6-PHOSPHO-BETA-GLUCOSIDASE-RXN-CPD-507/WATER//ALPHA-GLC-6-P/Glucopyranose.43. (_6-PHOSPHO-BETA-GLUCOSIDASE-RXN-CPD-507/WATER//ALPHA-GLC-6-P/Glucopyranose.43.), EC 3.2.1.86
   beta-D-cellobiose 6'-phosphate + H2O -> alpha-D-glucose 6-phosphate + D-glucopyranose  (CCO-CYTOSOL)
   Genes: (lp_3011) or (lp_3132) or (lp_3512) or (lp_3525) or (lp_3526) or (lp_0440) or (lp_0906) or (lp_1401) or (lp_2777) or (lp_2778)

95. 6-PHOSPHO-BETA-GLUCOSIDASE-RXN-CPD-507/WATER//D-glucopyranose-6-phosphate/GLC.47. (_6-PHOSPHO-BETA-GLUCOSIDASE-RXN-CPD-507/WATER//D-glucopyranose-6-phosphate/GLC.47.), EC 3.2.1.86
   beta-D-cellobiose 6'-phosphate + H2O -> D-glucopyranose 6-phosphate + beta-D-glucopyranose  (CCO-CYTOSOL)
   Genes: (lp_3011) or (lp_3132) or (lp_3512) or (lp_3525) or (lp_3526) or (lp_0440) or (lp_0906) or (lp_1401) or (lp_2777) or (lp_2778)

96. 6-PHOSPHO-BETA-GLUCOSIDASE-RXN-CPD-507/WATER//D-glucopyranose-6-phosphate/ALPHA-GLUCOSE.57. (_6-PHOSPHO-BETA-GLUCOSIDASE-RXN-CPD-507/WATER//D-glucopyranose-6-phosphate/ALPHA-GLUCOSE.57.), EC 3.2.1.86
   beta-D-cellobiose 6'-phosphate + H2O -> D-glucopyranose 6-phosphate + alpha-D-glucopyranose  (CCO-CYTOSOL)
   Genes: (lp_3011) or (lp_3132) or (lp_3512) or (lp_3525) or (lp_3526) or (lp_0440) or (lp_0906) or (lp_1401) or (lp_2777) or (lp_2778)

97. 6-PHOSPHO-BETA-GLUCOSIDASE-RXN-CPD-507/WATER//D-glucopyranose-6-phosphate/Glucopyranose.57. (_6-PHOSPHO-BETA-GLUCOSIDASE-RXN-CPD-507/WATER//D-glucopyranose-6-phosphate/Glucopyranose.57.), EC 3.2.1.86
   beta-D-cellobiose 6'-phosphate + H2O -> D-glucopyranose 6-phosphate + D-glucopyranose  (CCO-CYTOSOL)
   Genes: (lp_3011) or (lp_3132) or (lp_3512) or (lp_3525) or (lp_3526) or (lp_0440) or (lp_0906) or (lp_1401) or (lp_2777) or (lp_2778)

98. 6-PHOSPHO-BETA-GLUCOSIDASE-RXN-CPD-16157/WATER//GLC-6-P/GLC.29. (_6-PHOSPHO-BETA-GLUCOSIDASE-RXN-CPD-16157/WATER//GLC-6-P/GLC.29.), EC 3.2.1.86
   alpha-D-cellobiose 6'-phosphate + H2O -> beta-D-glucose 6-phosphate + beta-D-glucopyranose  (CCO-CYTOSOL)
   Genes: (lp_3011) or (lp_3132) or (lp_3512) or (lp_3525) or (lp_3526) or (lp_0440) or (lp_0906) or (lp_1401) or (lp_2777) or (lp_2778)

99. 6-PHOSPHO-BETA-GLUCOSIDASE-RXN-CPD-16157/WATER//GLC-6-P/ALPHA-GLUCOSE.39. (_6-PHOSPHO-BETA-GLUCOSIDASE-RXN-CPD-16157/WATER//GLC-6-P/ALPHA-GLUCOSE.39.), EC 3.2.1.86
   alpha-D-cellobiose 6'-phosphate + H2O -> beta-D-glucose 6-phosphate + alpha-D-glucopyranose  (CCO-CYTOSOL)
   Genes: (lp_3011) or (lp_3132) or (lp_3512) or (lp_3525) or (lp_3526) or (lp_0440) or (lp_0906) or (lp_1401) or (lp_2777) or (lp_2778)

100. 6-PHOSPHO-BETA-GLUCOSIDASE-RXN-CPD-16157/WATER//GLC-6-P/Glucopyranose.39. (_6-PHOSPHO-BETA-GLUCOSIDASE-RXN-CPD-16157/WATER//GLC-6-P/Glucopyranose.39.), EC 3.2.1.86
   alpha-D-cellobiose 6'-phosphate + H2O -> beta-D-glucose 6-phosphate + D-glucopyranose  (CCO-CYTOSOL)
   Genes: (lp_3011) or (lp_3132) or (lp_3512) or (lp_3525) or (lp_3526) or (lp_0440) or (lp_0906) or (lp_1401) or (lp_2777) or (lp_2778)

101. 6-PHOSPHO-BETA-GLUCOSIDASE-RXN-CPD-16157/WATER//ALPHA-GLC-6-P/GLC.35. (_6-PHOSPHO-BETA-GLUCOSIDASE-RXN-CPD-16157/WATER//ALPHA-GLC-6-P/GLC.35.), EC 3.2.1.86
   alpha-D-cellobiose 6'-phosphate + H2O -> alpha-D-glucose 6-phosphate + beta-D-glucopyranose  (CCO-CYTOSOL)
   Genes: (lp_3011) or (lp_3132) or (lp_3512) or (lp_3525) or (lp_3526) or (lp_0440) or (lp_0906) or (lp_1401) or (lp_2777) or (lp_2778)

102. 6-PHOSPHO-BETA-GLUCOSIDASE-RXN-CPD-16157/WATER//ALPHA-GLC-6-P/ALPHA-GLUCOSE.45. (_6-PHOSPHO-BETA-GLUCOSIDASE-RXN-CPD-16157/WATER//ALPHA-GLC-6-P/ALPHA-GLUCOSE.45.), EC 3.2.1.86
   alpha-D-cellobiose 6'-phosphate + H2O -> alpha-D-glucose 6-phosphate + alpha-D-glucopyranose  (CCO-CYTOSOL)
   Genes: (lp_3011) or (lp_3132) or (lp_3512) or (lp_3525) or (lp_3526) or (lp_0440) or (lp_0906) or (lp_1401) or (lp_2777) or (lp_2778)

103. 6-PHOSPHO-BETA-GLUCOSIDASE-RXN-CPD-16157/WATER//ALPHA-GLC-6-P/Glucopyranose.45. (_6-PHOSPHO-BETA-GLUCOSIDASE-RXN-CPD-16157/WATER//ALPHA-GLC-6-P/Glucopyranose.45.), EC 3.2.1.86
   alpha-D-cellobiose 6'-phosphate + H2O -> alpha-D-glucose 6-phosphate + D-glucopyranose  (CCO-CYTOSOL)
   Genes: (lp_3011) or (lp_3132) or (lp_3512) or (lp_3525) or (lp_3526) or (lp_0440) or (lp_0906) or (lp_1401) or (lp_2777) or (lp_2778)

104. 6-PHOSPHO-BETA-GLUCOSIDASE-RXN-CPD-16157/WATER//D-glucopyranose-6-phosphate/GLC.49. (_6-PHOSPHO-BETA-GLUCOSIDASE-RXN-CPD-16157/WATER//D-glucopyranose-6-phosphate/GLC.49.), EC 3.2.1.86
   alpha-D-cellobiose 6'-phosphate + H2O -> D-glucopyranose 6-phosphate + beta-D-glucopyranose  (CCO-CYTOSOL)
   Genes: (lp_3011) or (lp_3132) or (lp_3512) or (lp_3525) or (lp_3526) or (lp_0440) or (lp_0906) or (lp_1401) or (lp_2777) or (lp_2778)

105. 6-PHOSPHO-BETA-GLUCOSIDASE-RXN-CPD-16157/WATER//D-glucopyranose-6-phosphate/ALPHA-GLUCOSE.59. (_6-PHOSPHO-BETA-GLUCOSIDASE-RXN-CPD-16157/WATER//D-glucopyranose-6-phosphate/ALPHA-GLUCOSE.59.), EC 3.2.1.86
   alpha-D-cellobiose 6'-phosphate + H2O -> D-glucopyranose 6-phosphate + alpha-D-glucopyranose  (CCO-CYTOSOL)
   Genes: (lp_3011) or (lp_3132) or (lp_3512) or (lp_3525) or (lp_3526) or (lp_0440) or (lp_0906) or (lp_1401) or (lp_2777) or (lp_2778)

106. 6-PHOSPHO-BETA-GLUCOSIDASE-RXN-CPD-16157/WATER//D-glucopyranose-6-phosphate/Glucopyranose.59. (_6-PHOSPHO-BETA-GLUCOSIDASE-RXN-CPD-16157/WATER//D-glucopyranose-6-phosphate/Glucopyranose.59.), EC 3.2.1.86
   alpha-D-cellobiose 6'-phosphate + H2O -> D-glucopyranose 6-phosphate + D-glucopyranose  (CCO-CYTOSOL)
   Genes: (lp_3011) or (lp_3132) or (lp_3512) or (lp_3525) or (lp_3526) or (lp_0440) or (lp_0906) or (lp_1401) or (lp_2777) or (lp_2778)

107. 6-PHOSPHO-BETA-GLUCOSIDASE-RXN-CPD-15978/WATER//GLC-6-P/GLC.29. (_6-PHOSPHO-BETA-GLUCOSIDASE-RXN-CPD-15978/WATER//GLC-6-P/GLC.29.), EC 3.2.1.86
   D-cellobiose 6'-phosphate + H2O -> beta-D-glucose 6-phosphate + beta-D-glucopyranose  (CCO-CYTOSOL)
   Genes: (lp_3011) or (lp_3132) or (lp_3512) or (lp_3525) or (lp_3526) or (lp_0440) or (lp_0906) or (lp_1401) or (lp_2777) or (lp_2778)

108. 6-PHOSPHO-BETA-GLUCOSIDASE-RXN-CPD-15978/WATER//GLC-6-P/ALPHA-GLUCOSE.39. (_6-PHOSPHO-BETA-GLUCOSIDASE-RXN-CPD-15978/WATER//GLC-6-P/ALPHA-GLUCOSE.39.), EC 3.2.1.86
   D-cellobiose 6'-phosphate + H2O -> beta-D-glucose 6-phosphate + alpha-D-glucopyranose  (CCO-CYTOSOL)
   Genes: (lp_3011) or (lp_3132) or (lp_3512) or (lp_3525) or (lp_3526) or (lp_0440) or (lp_0906) or (lp_1401) or (lp_2777) or (lp_2778)

109. 6-PHOSPHO-BETA-GLUCOSIDASE-RXN-CPD-15978/WATER//GLC-6-P/Glucopyranose.39. (_6-PHOSPHO-BETA-GLUCOSIDASE-RXN-CPD-15978/WATER//GLC-6-P/Glucopyranose.39.), EC 3.2.1.86
   D-cellobiose 6'-phosphate + H2O -> beta-D-glucose 6-phosphate + D-glucopyranose  (CCO-CYTOSOL)
   Genes: (lp_3011) or (lp_3132) or (lp_3512) or (lp_3525) or (lp_3526) or (lp_0440) or (lp_0906) or (lp_1401) or (lp_2777) or (lp_2778)

110. 6-PHOSPHO-BETA-GLUCOSIDASE-RXN-CPD-15978/WATER//ALPHA-GLC-6-P/GLC.35. (_6-PHOSPHO-BETA-GLUCOSIDASE-RXN-CPD-15978/WATER//ALPHA-GLC-6-P/GLC.35.), EC 3.2.1.86
   D-cellobiose 6'-phosphate + H2O -> alpha-D-glucose 6-phosphate + beta-D-glucopyranose  (CCO-CYTOSOL)
   Genes: (lp_3011) or (lp_3132) or (lp_3512) or (lp_3525) or (lp_3526) or (lp_0440) or (lp_0906) or (lp_1401) or (lp_2777) or (lp_2778)

111. 6-PHOSPHO-BETA-GLUCOSIDASE-RXN-CPD-15978/WATER//ALPHA-GLC-6-P/ALPHA-GLUCOSE.45. (_6-PHOSPHO-BETA-GLUCOSIDASE-RXN-CPD-15978/WATER//ALPHA-GLC-6-P/ALPHA-GLUCOSE.45.), EC 3.2.1.86
   D-cellobiose 6'-phosphate + H2O -> alpha-D-glucose 6-phosphate + alpha-D-glucopyranose  (CCO-CYTOSOL)
   Genes: (lp_3011) or (lp_3132) or (lp_3512) or (lp_3525) or (lp_3526) or (lp_0440) or (lp_0906) or (lp_1401) or (lp_2777) or (lp_2778)

112. 6-PHOSPHO-BETA-GLUCOSIDASE-RXN-CPD-15978/WATER//ALPHA-GLC-6-P/Glucopyranose.45. (_6-PHOSPHO-BETA-GLUCOSIDASE-RXN-CPD-15978/WATER//ALPHA-GLC-6-P/Glucopyranose.45.), EC 3.2.1.86
   D-cellobiose 6'-phosphate + H2O -> alpha-D-glucose 6-phosphate + D-glucopyranose  (CCO-CYTOSOL)
   Genes: (lp_3011) or (lp_3132) or (lp_3512) or (lp_3525) or (lp_3526) or (lp_0440) or (lp_0906) or (lp_1401) or (lp_2777) or (lp_2778)